One subsystem of reduced_model_ZeLa_P6_Bio144 (LewisLabUCSD/iCHO3K), a genome-scale metabolic model of an organism or community that the file does not name: 19 reactions and 24 genes.

1. 3-sulfino-alanine transaminase (irreversible), EC 2.6.1.1
   2-oxoglutarate + 3-sulfino-l-alanine -> l-glutamate(1-) + 3-sulfinopyruvate  (cytosol)
   Genes: Got1

2. 3-sulfinopyruvate hydrolase (spotaneous reaction), EC 3.13.1
   h2o + 3-sulfinopyruvate -> H+ + pyruvate + sulfite  (cytosol)

3. cysteine transaminase, EC 2.6.1.1, 2.6.1.3
   2-oxoglutarate + l-cysteine <-> l-glutamate(1-) + mercaptopyruvate  (cytosol)
   Genes: Got1

4. L-Cysteate:2-oxoglutarate aminotransferase, EC 2.6.1.1
   2-oxoglutarate + l-cysteate <-> l-glutamate(1-) + 3-sulfopyruvate  (cytosol)
   Genes: Got1

5. L-sulfolactate dehydrogenase (NAD+), EC 1.1.1.310
   NAD+ + (s)-3-sulfonatolactate(2-) <-> H+ + NADH + 3-sulfopyruvate  (cytosol)
   Genes: Mdh1 or Mdh1b

6. 3-mercaptopyruvate sulfurtransferase, EC 2.8.1.2
   mercaptopyruvate + hydrogen cyanide -> H+ + pyruvate + thiocyanate  (cytosol)
   Genes: Mpst

7. 3-sulfino-alanine transaminase (irreversible), mitochondrial, EC 2.6.1.1
   2-oxoglutarate + 3-sulfino-l-alanine -> l-glutamate(1-) + 3-sulfinopyruvate  (mitochondrion)
   Genes: Got2

8. 3-sulfinopyruvate hydrolase (spotaneous reaction), mitochondrial, EC 3.13.1
   h2o + 3-sulfinopyruvate -> pyruvate + H+ + sulfite  (mitochondrion)

9. 3-Mercaptopyruvate:Cyanide Sulfurtransferase
   sulfite + 3-mercaptopyruvate -> pyruvate + thiosulfate  (mitochondrion)
   Genes: Mpst or Tst

10. cysteine transaminase (mitochondrial), EC 2.6.1.1, 2.6.1.3
   2-oxoglutarate + l-cysteine <-> l-glutamate(1-) + 3-mercaptopyruvate  (mitochondrion)
   Genes: Got2

11. DNA (cytosine-5-)-methyltransferase, nucleus, EC 2.1.1.37
   s-adenosyl-l-methionine + DNA -> s-adenosyl-l-homocysteine + dna 5-methylcytosine + H+  (nucleus)
   Genes: Dnmt1 or Trdmt1 or LOC100751727 or Dnmt3a

12. GAUGE-R07364
   o2 + 1,2-dihydroxy-5-(methylthio)pent-1-en-3-one <-> formate + 4-methylthio-2-oxobutanoate  (cytosol)
   Genes: LOC100754671 or Adi1

13. NADPH:CoA-glutathione oxidoreductase EC:1.8.1.9, EC 1.8.1.10
   NADP+ + 2 l-cysteine <-> H+ + NADPH + l-cystine  (cytosol)
   Genes: Txnrd1 or Txnrd2

14. L-sulfolactate transport (cytosol to extracellular)
   (s)-3-sulfonatolactate(2-) [cytosol] -> (s)-3-sulfonatolactate(2-) [extracellular space]

15. Putrescine:oxygen oxidoreductase (deaminating), EC 1.4.3.10, 1.4.3.22, 1.4.3.6
   putrescine + o2 + h2o -> hydrogen peroxide + ammonium + 4-aminobutanal  (extracellular space)
   Genes: LOC100771382 or LOC100763954

16. adenosylhomocysteinase
   h2o + s-adenosyl-l-homocysteine <-> l-homocysteine + adenosine  (cytosol)
   Genes: Ahcy or Ahcyl1 or Ahcyl2

17. methionine synthase, EC 2.1.1.13
   l-homocysteine + 5-methyltetrahydrofolate -> H+ + l-methionine + 5,6,7,8-tetrahydrofolate  (cytosol)
   Genes: Mtr

18. methionine adenosyltransferase, EC 2.5.1.6
   atp c10h12n5o13p3 + h2o + l-methionine -> diphosphate + s-adenosyl-l-methionine + phosphate  (cytosol)
   Genes: Mat1a or (Mat2b and Mat2a)

19. S-Adenosyl-L-Methionine:DNA (Cytosine-5-)-Methyltransferase
   s-adenosyl-l-methionine + DNA -> H+ + s-adenosyl-l-homocysteine + dna 5-methylcytosine  (cytosol)
   Genes: LOC100751727 or Dnmt3a or Dnmt1 or Dnmt3l

Subsystem: METHIONINE AND CYSTEINE METABOLISM